3,4,6-trichlorocatechol degradation in an organism or community that the file does not name
Subsystem of MGYG000309618.gff (ParkinsonLab/ChickenGIT_modeling), a genome-scale metabolic model of an organism or community that the file does not name. It holds 3 reactions and 1 gene.

reaction | equation | compartment | EC | gene rule | PMID
3-oxoadipate:NAD+ oxidoreductase | H+ + NADH + Maleylacetate -> NAD + 3-Oxoadipate | cytosol | 1.3.1.32 | MGYG000309618_13_11681_13138 | -
3-oxoadipate:NADP+ oxidoreductase | H+ + NADPH + Maleylacetate -> NADP + 3-Oxoadipate | cytosol | 1.3.1.32 | MGYG000309618_13_11681_13138 | -
maleylacetate reductase | H+ + NADH + 5-Methylmaleylacetate -> NAD + 2-Methyl-3-oxoadipate | cytosol | 1.3.1.32 | MGYG000309618_13_11681_13138 | -